KBase model GCF_001278075.1: Propanoate metabolism
Organism: Streptomyces pristinaespiralis
6 reactions and 6 genes.
The model file names no subsystems; reactions are grouped by the subsystem or pathway that their identifiers have in BiGG, VMH, KEGG or MetaCyc, so a group may be only a fragment of its pathway.

1. 2-Methyl-3-oxopropanoate:NAD+ oxidoreductase (CoA-propanoylating) (rxn00671_c0), EC 1.2.1.27
   NAD + CoA + 3-Oxo-2-methylpropanoate <-> NADH + CO2 + Propionyl-CoA  (cytosol)
   Genes: SPRI_RS23920

2. propanoyl-CoA:phosphate propanoyltransferase (rxn00670_c0), EC 2.3.1.-, 2.3.1.222, 2.3.1.8
   Phosphate + Propionyl-CoA <-> CoA + Propionyl phosphate  (cytosol)
   Genes: SPRI_RS12090

3. ATP:propanoate phosphotransferase (rxn00985_c0), EC 2.7.2.1, 2.7.2.15
   ATP + Propionate <-> ADP + Propionyl phosphate  (cytosol)
   Genes: SPRI_RS32915 and SPRI_RS12095

4. Propanoate:CoA ligase (ADP-forming) (rxn00669_c0), EC 6.2.1.13
   ATP + CoA + Propionate <-> ADP + Phosphate + Propionyl-CoA  (cytosol)
   Genes: SPRI_RS17360 and SPRI_RS07715

5. ATP:propanoate adenylyltransferase (rxn00986_c0), EC 6.2.1.1, 6.2.1.17
   PPi + Propionyladenylate -> ATP + Propionate  (cytosol)
   Genes: SPRI_RS17360 and SPRI_RS07715

6. Propionyladenylate:CoA propionyltransferase (rxn00675_c0), EC 6.2.1.1, 6.2.1.17
   CoA + Propionyladenylate -> AMP + H+ + Propionyl-CoA  (cytosol)
   Genes: SPRI_RS17360 and SPRI_RS07715